akk_GCF_018847135.1 (Zhangjyfree/fast-mic-manuscript): indole-3-acetate biosynthesis III (bacteria)
Organism: an organism or community that the file does not name
7 reactions and 1 gene.

1. Acetamide amidohydrolase (rxn00231_c0), EC 3.5.1.4
   H2O + Acetamide → NH3 + Acetate  (cytosol)
   Genes: NZ_CP072025_1_2440

2. 2-phenylacetamide amidohydrolase (rxn01843_c0), EC 3.5.1.4
   H2O + H+ + 2-Phenylacetamide → NH3 + PACT  (cytosol)
   Genes: NZ_CP072025_1_2440

3. Indole-3-acetamide amidohydrolase (rxn02222_c0), EC 3.5.1.4
   H2O + Indole-3-acetamide → NH3 + Indoleacetate  (cytosol)
   Genes: NZ_CP072025_1_2440

4. 4-Guanidinobutanamide amidohydrolase (rxn02275_c0), EC 3.5.1.4
   H2O + 4-Guanidinobutanamide → NH3 + 4-Guanidinobutanoate  (cytosol)
   Genes: NZ_CP072025_1_2440

5. AMID5 (rxn03839_c0), EC 3.5.1.4
   H2O + Acrylamide → NH3 + Acrylate  (cytosol)
   Genes: NZ_CP072025_1_2440

6. Acylamide aminohydrolase (rxn03869_c0), EC 3.5.1.4
   H2O + Benzamide → NH3 + Benzoate  (cytosol)
   Genes: NZ_CP072025_1_2440

7. Monocarboxylic acid amide amidohydrolase (rxn06522_c0), EC 3.5.1.4
   H2O + Monocarboxylic acid amide → NH3 + Carboxylic acid  (cytosol)
   Genes: NZ_CP072025_1_2440